Biosynthesis of amino acids - Breoghania sp. L-A4
KEGG pathway brn01230
Organism: Breoghania sp. L-A4 (Prokaryotes > Bacteria > Alphaproteobacteria > Breoghania)
Projected from a reference pathway through KEGG orthologs, so not all of it need apply to this organism.
Class: Pathway map

This map presents a modular architecture of the biosynthesis pathways of twenty amino acids, which may be viewed as consisting of the core part and its extensions. The core part is the KEGG module for conversion of three-carbon compounds from glyceraldehyde-3P to pyruvate, together with the pathways around serine and glycine. This KEGG module is the most conserved one in the KEGG MODULE database and is found in almost all the completely sequenced genomes. The extensions are the pathways containing the reaction modules RM001, RM033, RM032, and RM002 for biosynthesis of branched-chain amino acids (left) and basic amino acids (bottom), and the pathways for biosynthesis of histidine and aromatic amino acids (top right). It is interesting to note that the so-called essential amino acids that cannot be synthesized in human and other organisms generally appear in these extensions. Furthermore, the bottom extension of basic amino acids appears to be most divergent containing multiple pathways for lysine biosynthesis and multiple gene sets for arginine biosynthesis.

Valine/isoleucine biosynthesis, pyruvate => valine / 2-oxobutanoate => isoleucine (module M00019, complete in this genome):
(1) Pyruvate => (S)-2-Acetolactate. (S)-2-Acetolactate + CO2 <=> 2 Pyruvate (R00226, EC 2.2.1.6). Catalysed by acetolactate synthase I/II/III large subunit: D1F64_03890, D1F64_04035, D1F64_06015, D1F64_12795, D1F64_16200, D1F64_18815; acetolactate synthase I/III small subunit: D1F64_16205.
(2) (S)-2-Acetolactate <=> 3-Hydroxy-3-methyl-2-oxobutanoic acid (R05071, EC 1.1.1.86). Catalysed by ketol-acid reductoisomerase: D1F64_16250.
(3) 3-Hydroxy-3-methyl-2-oxobutanoic acid => (R)-2,3-Dihydroxy-3-methylbutanoate. (R)-2,3-Dihydroxy-3-methylbutanoate + NADP+ <=> 3-Hydroxy-3-methyl-2-oxobutanoic acid + NADPH + H+ (R04440, EC 1.1.1.86). Catalysed by ketol-acid reductoisomerase: D1F64_16250.
- Alternative to steps 2-3: (S)-2-Acetolactate => (R)-2,3-Dihydroxy-3-methylbutanoate. (R)-2,3-Dihydroxy-3-methylbutanoate + NADP+ <=> (S)-2-Acetolactate + NADPH + H+ (R04439, EC 1.1.1.86). Catalysed by ketol-acid reductoisomerase: D1F64_16250.
(4) (R)-2,3-Dihydroxy-3-methylbutanoate => 3-Methyl-2-oxobutanoic acid. (R)-2,3-Dihydroxy-3-methylbutanoate <=> 3-Methyl-2-oxobutanoic acid + H2O (R04441, EC 4.2.1.9). Catalysed by dihydroxy-acid dehydratase: D1F64_02290.
(5) 3-Methyl-2-oxobutanoic acid <=> L-Valine. L-Valine + 2-Oxoglutarate <=> 3-Methyl-2-oxobutanoic acid + L-Glutamate (R01214, EC 2.6.1.42). Catalysed by branched-chain amino acid aminotransferase: D1F64_07360, D1F64_17280, D1F64_19180.
(6) New starting compound: 2-Oxobutanoate => (S)-2-Aceto-2-hydroxybutanoate. Pyruvate + 2-Oxobutanoate <=> (S)-2-Aceto-2-hydroxybutanoate + CO2 (R08648, EC 2.2.1.6). Catalysed by acetolactate synthase I/II/III large subunit: D1F64_03890, D1F64_04035, D1F64_06015, D1F64_12795, D1F64_16200, D1F64_18815; acetolactate synthase I/III small subunit: D1F64_16205.
(7) (S)-2-Aceto-2-hydroxybutanoate <=> (R)-3-Hydroxy-3-methyl-2-oxopentanoate (R05069, EC 1.1.1.86). Catalysed by ketol-acid reductoisomerase: D1F64_16250.
(8) (R)-3-Hydroxy-3-methyl-2-oxopentanoate => (R)-2,3-Dihydroxy-3-methylpentanoate. (R)-2,3-Dihydroxy-3-methylpentanoate + NADP+ <=> (R)-3-Hydroxy-3-methyl-2-oxopentanoate + NADPH + H+ (R05068, EC 1.1.1.86). Catalysed by ketol-acid reductoisomerase: D1F64_16250.
(9) (R)-2,3-Dihydroxy-3-methylpentanoate => (S)-3-Methyl-2-oxopentanoic acid. (R)-2,3-Dihydroxy-3-methylpentanoate <=> (S)-3-Methyl-2-oxopentanoic acid + H2O (R05070, EC 4.2.1.9). Catalysed by dihydroxy-acid dehydratase: D1F64_02290.
(10) (S)-3-Methyl-2-oxopentanoic acid <=> L-Isoleucine. L-Isoleucine + 2-Oxoglutarate <=> (S)-3-Methyl-2-oxopentanoic acid + L-Glutamate (R02199, EC 2.6.1.42). Catalysed by branched-chain amino acid aminotransferase: D1F64_07360, D1F64_17280, D1F64_19180.

Methionine biosynthesis, aspartate => homoserine => methionine (module M00017, complete in this genome):
(1) L-Aspartate => 4-Phospho-L-aspartate. ATP + L-Aspartate <=> ADP + 4-Phospho-L-aspartate (R00480, EC 2.7.2.4). Catalysed by aspartate kinase: D1F64_13115, D1F64_20990.
(2) 4-Phospho-L-aspartate => L-Aspartate 4-semialdehyde. L-Aspartate 4-semialdehyde + Orthophosphate + NADP+ <=> 4-Phospho-L-aspartate + NADPH + H+ (R02291, EC 1.2.1.11). Catalysed by aspartate-semialdehyde dehydrogenase: D1F64_22495.
(3) L-Aspartate 4-semialdehyde => L-Homoserine. L-Homoserine + NAD+ <=> L-Aspartate 4-semialdehyde + NADH + H+ (R01773, EC 1.1.1.3). Catalysed by homoserine dehydrogenase: D1F64_14125. Alternatively: L-Homoserine + NADP+ <=> L-Aspartate 4-semialdehyde + NADPH + H+ (R01775, EC 1.1.1.3). Catalysed by homoserine dehydrogenase: D1F64_14125.
(4) L-Homoserine => O-Succinyl-L-homoserine. Succinyl-CoA + L-Homoserine <=> CoA + O-Succinyl-L-homoserine (R01777, EC 2.3.1.46). Catalysed by homoserine O-acetyltransferase/O-succinyltransferase: D1F64_00705.
(5) O-Succinyl-L-homoserine => L-Cystathionine. O-Succinyl-L-homoserine + L-Cysteine <=> L-Cystathionine + Succinate (R03260, EC 2.5.1.48). Catalysed by cystathionine gamma-synthase: D1F64_08645.
(6) From the product of step 3: L-Homoserine => O-Phospho-L-homoserine. ATP + L-Homoserine <=> ADP + O-Phospho-L-homoserine (R01771, EC 2.7.1.39). Catalysed by homoserine kinase type II: D1F64_04855.
(7) O-Phospho-L-homoserine => L-Cystathionine. Reaction R13363. No gene is listed for this step.
(8) L-Cystathionine => L-Homocysteine. L-Cystathionine + H2O <=> L-Homocysteine + Ammonia + Pyruvate (R01286, EC 4.4.1.13). Catalysed by cysteine-S-conjugate beta-lyase: metC (D1F64_13885).
(9) L-Homocysteine => L-Methionine. 5-Methyltetrahydrofolate + L-Homocysteine <=> Tetrahydrofolate + L-Methionine (R00946, EC 2.1.1.13). Catalysed by 5-methyltetrahydrofolate--homocysteine methyltransferase: D1F64_16770. Alternatively: 5-Methyltetrahydropteroyltri-L-glutamate + L-Homocysteine <=> Tetrahydropteroyltri-L-glutamate + L-Methionine (R04405, EC 2.1.1.14). Catalysed by 5-methyltetrahydropteroyltriglutamate--homocysteine methyltransferase: D1F64_08705.

Histidine biosynthesis, PRPP => histidine (module M00026, complete in this genome):
(1) 5-Phospho-alpha-D-ribose 1-diphosphate => 1-(5-Phospho-D-ribosyl)-ATP. 1-(5-Phospho-D-ribosyl)-ATP + Diphosphate <=> ATP + 5-Phospho-alpha-D-ribose 1-diphosphate (R01071, EC 2.4.2.17). Catalysed by ATP phosphoribosyltransferase: D1F64_04340; ATP phosphoribosyltransferase regulatory subunit: D1F64_04345.
(2) 1-(5-Phospho-D-ribosyl)-ATP => Phosphoribosyl-AMP. 1-(5-Phospho-D-ribosyl)-ATP + H2O <=> Phosphoribosyl-AMP + Diphosphate (R04035, EC 3.6.1.31). Catalysed by phosphoribosyl-ATP pyrophosphohydrolase: D1F64_01305.
(3) Phosphoribosyl-AMP => 5-(5-Phospho-D-ribosylaminoformimino)-1-(5-phosphoribosyl)-imidazole-4-carboxamide. Phosphoribosyl-AMP + H2O <=> 5-(5-Phospho-D-ribosylaminoformimino)-1-(5-phosphoribosyl)-imidazole-4-carboxamide (R04037, EC 3.5.4.19). Catalysed by phosphoribosyl-AMP cyclohydrolase: D1F64_15050.
(4) 5-(5-Phospho-D-ribosylaminoformimino)-1-(5-phosphoribosyl)-imidazole-4-carboxamide <=> N-(5'-Phospho-D-1'-ribulosylformimino)-5-amino-1-(5''-phospho-D-ribosyl)-4-imidazolecarboxamide (R04640, EC 5.3.1.16). Catalysed by phosphoribosylformimino-5-aminoimidazole carboxamide ribotide isomerase: hisA (D1F64_01315).
(5) N-(5'-Phospho-D-1'-ribulosylformimino)-5-amino-1-(5''-phospho-D-ribosyl)-4-imidazolecarboxamide => D-erythro-1-(Imidazol-4-yl)glycerol 3-phosphate. N-(5'-Phospho-D-1'-ribulosylformimino)-5-amino-1-(5''-phospho-D-ribosyl)-4-imidazolecarboxamide + L-Glutamine <=> D-erythro-1-(Imidazol-4-yl)glycerol 3-phosphate + 1-(5'-Phosphoribosyl)-5-amino-4-imidazolecarboxamide + L-Glutamate (R04558, EC 4.3.2.10). Catalysed by imidazole glycerol-phosphate synthase subunit HisF: hisF (D1F64_01310); imidazole glycerol-phosphate synthase subunit HisH: hisH (D1F64_01320).
(6) D-erythro-1-(Imidazol-4-yl)glycerol 3-phosphate => 3-(Imidazol-4-yl)-2-oxopropyl phosphate. D-erythro-1-(Imidazol-4-yl)glycerol 3-phosphate <=> 3-(Imidazol-4-yl)-2-oxopropyl phosphate + H2O (R03457, EC 4.2.1.19). Catalysed by imidazoleglycerol-phosphate dehydratase: hisB (D1F64_01330).
(7) 3-(Imidazol-4-yl)-2-oxopropyl phosphate => L-Histidinol phosphate. L-Histidinol phosphate + 2-Oxoglutarate <=> 3-(Imidazol-4-yl)-2-oxopropyl phosphate + L-Glutamate (R03243, EC 2.6.1.9). Catalysed by histidinol-phosphate aminotransferase: D1F64_00715.
(8) L-Histidinol phosphate => L-Histidinol. L-Histidinol phosphate + H2O <=> L-Histidinol + Orthophosphate (R03013, EC 3.1.3.15). Catalysed by histidinol-phosphatase: hisN (D1F64_19930).
(9) L-Histidinol => L-Histidinal. L-Histidinol + NAD+ <=> L-Histidinal + NADH + H+ (R03012, EC 1.1.1.23). Catalysed by histidinol dehydrogenase: hisD (D1F64_06055).
(10) L-Histidinal => L-Histidine. L-Histidinal + H2O + NAD+ <=> L-Histidine + NADH + H+ (R01163, EC 1.1.1.23). Catalysed by histidinol dehydrogenase: hisD.

Shikimate pathway, phosphoenolpyruvate + erythrose-4P => chorismate (module M00022, complete in this genome):
(1) Phosphoenolpyruvate + D-Erythrose 4-phosphate => 2-Dehydro-3-deoxy-D-arabino-heptonate 7-phosphate. Phosphoenolpyruvate + D-Erythrose 4-phosphate + H2O <=> 2-Dehydro-3-deoxy-D-arabino-heptonate 7-phosphate + Orthophosphate (R01826, EC 2.5.1.54). Catalysed by 3-deoxy-7-phosphoheptulonate synthase: D1F64_09900.
(2) 2-Dehydro-3-deoxy-D-arabino-heptonate 7-phosphate => 3-Dehydroquinate. 2-Dehydro-3-deoxy-D-arabino-heptonate 7-phosphate <=> 3-Dehydroquinate + Orthophosphate (R03083, EC 4.2.3.4). Catalysed by 3-dehydroquinate synthase: D1F64_14395, D1F64_22745.
(3) 3-Dehydroquinate => 3-Dehydroshikimate. 3-Dehydroquinate <=> 3-Dehydroshikimate + H2O (R03084, EC 4.2.1.10). Catalysed by 3-dehydroquinate dehydratase II: aroQ (D1F64_09695), aroQ (D1F64_12895).
(4) 3-Dehydroshikimate => Shikimate. Shikimate + NADP+ <=> 3-Dehydroshikimate + NADPH + H+ (R02413, EC 1.1.1.25). Catalysed by shikimate dehydrogenase: D1F64_00515, D1F64_18030.
(5) Shikimate => Shikimate 3-phosphate. ATP + Shikimate <=> ADP + Shikimate 3-phosphate (R02412, EC 2.7.1.71). Catalysed by shikimate kinase: D1F64_22750.
(6) Shikimate 3-phosphate => 5-O-(1-Carboxyvinyl)-3-phosphoshikimate. Phosphoenolpyruvate + Shikimate 3-phosphate <=> Orthophosphate + 5-O-(1-Carboxyvinyl)-3-phosphoshikimate (R03460, EC 2.5.1.19). Catalysed by 3-phosphoshikimate 1-carboxyvinyltransferase: aroA (D1F64_02040).
(7) 5-O-(1-Carboxyvinyl)-3-phosphoshikimate => Chorismate. 5-O-(1-Carboxyvinyl)-3-phosphoshikimate <=> Chorismate + Orthophosphate (R01714, EC 4.2.3.5). Catalysed by chorismate synthase: D1F64_05295.

Ornithine biosynthesis, glutamate => ornithine (module M00028, complete in this genome):
(1) L-Glutamate => N-Acetyl-L-glutamate. Acetyl-CoA + L-Glutamate <=> CoA + N-Acetyl-L-glutamate (R00259, EC 2.3.1.1). Catalysed by glutamate N-acetyltransferase / amino-acid N-acetyltransferase: argJ (D1F64_21105).
(2) N-Acetyl-L-glutamate => N-Acetyl-L-glutamate 5-phosphate. ATP + N-Acetyl-L-glutamate <=> ADP + N-Acetyl-L-glutamate 5-phosphate (R02649, EC 2.7.2.8). Catalysed by acetylglutamate kinase: argB (D1F64_03120).
(3) N-Acetyl-L-glutamate 5-phosphate => N-Acetyl-L-glutamate 5-semialdehyde. N-Acetyl-L-glutamate 5-semialdehyde + Orthophosphate + NADP+ <=> N-Acetyl-L-glutamate 5-phosphate + NADPH + H+ (R03443, EC 1.2.1.38). Catalysed by N-acetyl-gamma-glutamyl-phosphate reductase: argC (D1F64_22550).
(4) N-Acetyl-L-glutamate 5-semialdehyde => N-Acetylornithine. N-Acetylornithine + 2-Oxoglutarate <=> N-Acetyl-L-glutamate 5-semialdehyde + L-Glutamate (R02283, EC 2.6.1.11). Catalysed by acetylornithine/N-succinyldiaminopimelate aminotransferase: D1F64_05595.
(5) N-Acetylornithine => L-Ornithine. N-Acetylornithine + L-Glutamate <=> L-Ornithine + N-Acetyl-L-glutamate (R02282, EC 2.3.1.35). Catalysed by glutamate N-acetyltransferase / amino-acid N-acetyltransferase: argJ.

Pentose phosphate pathway, non-oxidative phase, fructose-6P => ribose-5P (module M00007, complete in this genome):
(1) D-Fructose 6-phosphate + D-Glyceraldehyde 3-phosphate <=> D-Erythrose 4-phosphate + D-Xylulose 5-phosphate (R01067, EC 2.2.1.1). Catalysed by transketolase: D1F64_11910, tkt (D1F64_19645), tkt (D1F64_20635).
(2) D-Erythrose 4-phosphate + D-Fructose 6-phosphate <=> Sedoheptulose 7-phosphate + D-Glyceraldehyde 3-phosphate. Sedoheptulose 7-phosphate + D-Glyceraldehyde 3-phosphate <=> D-Erythrose 4-phosphate + D-Fructose 6-phosphate (R08575, EC 2.2.1.2). Catalysed by transaldolase: fsa (D1F64_01925).
(3) Sedoheptulose 7-phosphate + D-Glyceraldehyde 3-phosphate <=> D-Ribose 5-phosphate + D-Xylulose 5-phosphate (R01641, EC 2.2.1.1). Catalysed by transketolase: D1F64_11910, tkt.
(4) D-Xylulose 5-phosphate <=> D-Ribulose 5-phosphate. D-Ribulose 5-phosphate <=> D-Xylulose 5-phosphate (R01529, EC 5.1.3.1). Catalysed by ribulose-phosphate 3-epimerase: D1F64_20605.
(5) D-Ribulose 5-phosphate <=> D-Ribose 5-phosphate. D-Ribose 5-phosphate <=> D-Ribulose 5-phosphate (R01056, EC 5.3.1.6). Catalysed by ribose 5-phosphate isomerase A: rpiA (D1F64_09865).

Citrate cycle, first carbon oxidation, oxaloacetate => 2-oxoglutarate (module M00010, complete in this genome):
(1) Oxaloacetate + Acetyl-CoA => Citrate. Citrate + CoA <=> Acetyl-CoA + H2O + Oxaloacetate (R00351, EC 2.3.3.1). Catalysed by citrate synthase: gltA (D1F64_10570), D1F64_20805.
(2) Citrate => Isocitrate. Citrate <=> cis-Aconitate + H2O (R01325, EC 4.2.1.3). Catalysed by aconitate hydratase A / 2-methylisocitrate dehydratase: acnA (D1F64_01135). Then: Isocitrate <=> cis-Aconitate + H2O (R01900, EC 4.2.1.3). Catalysed by aconitate hydratase A / 2-methylisocitrate dehydratase: acnA. Alternatively: Citrate <=> Isocitrate (R01324, EC 4.2.1.3). Catalysed by aconitate hydratase A / 2-methylisocitrate dehydratase: acnA.
(3) Isocitrate => 2-Oxoglutarate. Isocitrate + NADP+ <=> Oxalosuccinate + NADPH + H+ (R01899, EC 1.1.1.42). Catalysed by isocitrate dehydrogenase: D1F64_15590, D1F64_15620. Then: Oxalosuccinate <=> 2-Oxoglutarate + CO2 (R00268, EC 1.1.1.42). Catalysed by isocitrate dehydrogenase: D1F64_15590, D1F64_15620. Alternatively: Isocitrate + NADP+ <=> 2-Oxoglutarate + CO2 + NADPH + H+ (R00267, EC 1.1.1.42). Catalysed by isocitrate dehydrogenase: D1F64_15590, D1F64_15620. Alternatively: Isocitrate + NAD+ <=> 2-Oxoglutarate + CO2 + NADH + H+ (R00709, EC 1.1.1.41). Catalysed by isocitrate dehydrogenase (NAD+): D1F64_16120.

Proline biosynthesis, glutamate => proline (module M00015, complete in this genome):
(1) L-Glutamate => L-Glutamyl 5-phosphate. ATP + L-Glutamate <=> ADP + L-Glutamyl 5-phosphate (R00239, EC 2.7.2.11). Catalysed by glutamate 5-kinase: D1F64_01405.
(2) L-Glutamyl 5-phosphate => L-Glutamate 5-semialdehyde. L-Glutamate 5-semialdehyde + Orthophosphate + NADP+ <=> L-Glutamyl 5-phosphate + NADPH + H+ (R03313, EC 1.2.1.41). Catalysed by glutamate-5-semialdehyde dehydrogenase: D1F64_01400.
(3) L-Glutamate 5-semialdehyde => (S)-1-Pyrroline-5-carboxylate. L-Glutamate 5-semialdehyde <=> (S)-1-Pyrroline-5-carboxylate + H2O (R03314). Non-enzymatic.
(4) (S)-1-Pyrroline-5-carboxylate => L-Proline. L-Proline + NADP+ <=> (S)-1-Pyrroline-5-carboxylate + NADPH + H+ (R01251, EC 1.5.1.2). Catalysed by pyrroline-5-carboxylate reductase: D1F64_17310.

Arginine biosynthesis, ornithine => arginine (module M00844, complete in this genome):
(1) Carbamoyl phosphate + L-Ornithine => L-Citrulline. Carbamoyl phosphate + L-Ornithine <=> Orthophosphate + L-Citrulline (R01398, EC 2.1.3.3). Catalysed by ornithine carbamoyltransferase: argF (D1F64_05600), argF (D1F64_17655).
(2) L-Citrulline + L-Aspartate => N-(L-Arginino)succinate. ATP + L-Citrulline + L-Aspartate <=> AMP + Diphosphate + N-(L-Arginino)succinate (R01954, EC 6.3.4.5). Catalysed by argininosuccinate synthase: D1F64_00680, D1F64_07590.
(3) N-(L-Arginino)succinate => L-Arginine + Fumarate. N-(L-Arginino)succinate <=> Fumarate + L-Arginine (R01086, EC 4.3.2.1). Catalysed by argininosuccinate lyase: argH (D1F64_00080).

Cysteine biosynthesis, serine => cysteine (module M00021, complete in this genome):
(1) L-Serine => O-Acetyl-L-serine. L-Serine + Acetyl-CoA <=> O-Acetyl-L-serine + CoA (R00586, EC 2.3.1.30). Catalysed by serine O-acetyltransferase: cysE (D1F64_15100).
(2) O-Acetyl-L-serine + Hydrogen sulfide => L-Cysteine. O-Acetyl-L-serine + Hydrogen sulfide <=> L-Cysteine + Acetate (R00897, EC 2.5.1.47). Catalysed by cysteine synthase: cysK (D1F64_01210), D1F64_13835.

Lysine biosynthesis, succinyl-DAP pathway, aspartate => lysine (module M00016, partly present):
(1) L-Aspartate => 4-Phospho-L-aspartate. Reaction R00480 (D1F64_13115, D1F64_20990), as in step 1 of module M00017.
(2) 4-Phospho-L-aspartate => L-Aspartate 4-semialdehyde. Reaction R02291 (D1F64_22495), as in step 2 of module M00017.
(3) L-Aspartate 4-semialdehyde => (2S,4S)-4-Hydroxy-2,3,4,5-tetrahydrodipicolinate. L-Aspartate 4-semialdehyde + Pyruvate <=> (2S,4S)-4-Hydroxy-2,3,4,5-tetrahydrodipicolinate + H2O (R10147, EC 4.3.3.7). Catalysed by 4-hydroxy-tetrahydrodipicolinate synthase: D1F64_09370.
(4) (2S,4S)-4-Hydroxy-2,3,4,5-tetrahydrodipicolinate => 2,3,4,5-Tetrahydrodipicolinate. Reaction R04198 or R04199. No gene is listed for this step.
(5) 2,3,4,5-Tetrahydrodipicolinate => N-Succinyl-2-L-amino-6-oxoheptanedioate. Succinyl-CoA + 2,3,4,5-Tetrahydrodipicolinate + H2O <=> CoA + N-Succinyl-2-L-amino-6-oxoheptanedioate (R04365, EC 2.3.1.117). Catalysed by 2,3,4,5-tetrahydropyridine-2,6-dicarboxylate N-succinyltransferase: dapD (D1F64_02365).
(6) N-Succinyl-2-L-amino-6-oxoheptanedioate => N-Succinyl-LL-2,6-diaminoheptanedioate. N-Succinyl-LL-2,6-diaminoheptanedioate + 2-Oxoglutarate <=> N-Succinyl-2-L-amino-6-oxoheptanedioate + L-Glutamate (R04475, EC 2.6.1.17). Catalysed by acetylornithine/N-succinyldiaminopimelate aminotransferase: D1F64_05595.
(7) N-Succinyl-LL-2,6-diaminoheptanedioate => LL-2,6-Diaminoheptanedioate. N-Succinyl-LL-2,6-diaminoheptanedioate + H2O <=> Succinate + LL-2,6-Diaminoheptanedioate (R02734, EC 3.5.1.18). Catalysed by succinyl-diaminopimelate desuccinylase: D1F64_02390, D1F64_11695.
(8) LL-2,6-Diaminoheptanedioate <=> meso-2,6-Diaminoheptanedioate (R02735, EC 5.1.1.7). Catalysed by diaminopimelate epimerase: D1F64_22575.
(9) meso-2,6-Diaminoheptanedioate => L-Lysine. meso-2,6-Diaminoheptanedioate <=> L-Lysine + CO2 (R00451, EC 4.1.1.20). Catalysed by diaminopimelate decarboxylase: lysA (D1F64_00090).

Glycolysis, core module involving three-carbon compounds (module M00002, partly present):
(1) Glycerone phosphate <=> D-Glyceraldehyde 3-phosphate. Reaction R01015. No gene is listed for this step.
(2) D-Glyceraldehyde 3-phosphate <=> 3-Phospho-D-glyceroyl phosphate. D-Glyceraldehyde 3-phosphate + Orthophosphate + NAD+ <=> 3-Phospho-D-glyceroyl phosphate + NADH + H+ (R01061, EC 1.2.1.12). Catalysed by glyceraldehyde 3-phosphate dehydrogenase (phosphorylating): gap (D1F64_19650).
(3) 3-Phospho-D-glyceroyl phosphate <=> 3-Phospho-D-glycerate. ATP + 3-Phospho-D-glycerate <=> ADP + 3-Phospho-D-glyceroyl phosphate (R01512, EC 2.7.2.3). Catalysed by phosphoglycerate kinase: D1F64_19655.
(4) 3-Phospho-D-glycerate <=> 2-Phospho-D-glycerate. 2-Phospho-D-glycerate <=> 3-Phospho-D-glycerate (R01518, EC 5.4.2.11). Catalysed by 2,3-bisphosphoglycerate-dependent phosphoglycerate mutase: D1F64_01720.
(5) 2-Phospho-D-glycerate <=> Phosphoenolpyruvate. 2-Phospho-D-glycerate <=> Phosphoenolpyruvate + H2O (R00658, EC 4.2.1.11). Catalysed by enolase 1/2/3: D1F64_11535.
(6) Phosphoenolpyruvate => Pyruvate. ATP + Pyruvate <=> ADP + Phosphoenolpyruvate (R00200, EC 2.7.1.40). Catalysed by pyruvate kinase: pyk (D1F64_19890).

Tryptophan biosynthesis, chorismate => tryptophan (module M00023, partly present):
(1) Chorismate => Anthranilate. Reaction R00985 or R00986. No gene is listed for this step.
(2) Anthranilate => N-(5-Phospho-D-ribosyl)anthranilate. N-(5-Phospho-D-ribosyl)anthranilate + Diphosphate <=> Anthranilate + 5-Phospho-alpha-D-ribose 1-diphosphate (R01073, EC 2.4.2.18). Catalysed by anthranilate phosphoribosyltransferase: trpD (D1F64_10615).
(3) N-(5-Phospho-D-ribosyl)anthranilate <=> 1-(2-Carboxyphenylamino)-1-deoxy-D-ribulose 5-phosphate (R03509, EC 5.3.1.24). Catalysed by phosphoribosylanthranilate isomerase: D1F64_01075.
(4) 1-(2-Carboxyphenylamino)-1-deoxy-D-ribulose 5-phosphate => Indoleglycerol phosphate. 1-(2-Carboxyphenylamino)-1-deoxy-D-ribulose 5-phosphate <=> Indoleglycerol phosphate + CO2 + H2O (R03508, EC 4.1.1.48). Catalysed by indole-3-glycerol phosphate synthase: trpC (D1F64_10610).
(5) Indoleglycerol phosphate => L-Tryptophan. L-Serine + Indoleglycerol phosphate <=> L-Tryptophan + D-Glyceraldehyde 3-phosphate + H2O (R02722, EC 4.2.1.20). Catalysed by tryptophan synthase alpha chain: D1F64_01055; tryptophan synthase beta chain: trpB (D1F64_01070).

Tyrosine biosynthesis, chorismate => arogenate => tyrosine (module M00040, partly present):
(1) Chorismate <=> Prephenate (R01715, EC 5.4.99.5). Catalysed by chorismate mutase / prephenate dehydratase: D1F64_00710.
(2) Prephenate => L-Arogenate. Reaction R01731. No gene is listed for this step.
(3) L-Arogenate => L-Tyrosine. L-Arogenate + NAD+ <=> L-Tyrosine + CO2 + NADH + H+ (R00732, EC 1.3.1.43). Catalysed by cyclohexadieny/prephenate dehydrogenase: D1F64_00720.

Further reactions:
- L-Threonine => 2-Oxobutanoate. L-Threonine <=> 2-Oxobutanoate + Ammonia (R00996, EC 4.3.1.19). Catalysed by threonine dehydratase: D1F64_09500, eutB (D1F64_10795), D1F64_15975.
- L-Methionine => S-Adenosyl-L-methionine. Orthophosphate + Diphosphate + S-Adenosyl-L-methionine <=> ATP + L-Methionine + H2O (R00177, EC 2.5.1.6). Catalysed by S-adenosylmethionine synthetase: D1F64_01660.
- O-Phospho-L-homoserine => L-Threonine. O-Phospho-L-homoserine + H2O <=> L-Threonine + Orthophosphate (R01466, EC 4.2.3.1). Catalysed by threonine synthase: D1F64_04825.
- D-Fructose 1,6-bisphosphate <=> D-Glyceraldehyde 3-phosphate. D-Fructose 1,6-bisphosphate <=> Glycerone phosphate + D-Glyceraldehyde 3-phosphate (R01068, EC 4.1.2.13). Catalysed by fructose-bisphosphate aldolase, class I: D1F64_19660; fructose-bisphosphate aldolase, class II: D1F64_20625.
- (R)-2-Methylmalate => 2-Methylmaleate. (R)-2-Methylmalate <=> 2-Methylmaleate + H2O (R03896, EC 4.2.1.35). Catalysed by 3-isopropylmalate/(R)-2-methylmalate dehydratase large subunit: leuC (D1F64_00285), D1F64_10850; 3-isopropylmalate/(R)-2-methylmalate dehydratase small subunit: D1F64_10855, leuD (D1F64_22555).
- 2-Methylmaleate => D-erythro-3-Methylmalate. 2-Methylmaleate + H2O <=> D-erythro-3-Methylmalate (R03898, EC 4.2.1.35). Catalysed by 3-isopropylmalate/(R)-2-methylmalate dehydratase large subunit: leuC, D1F64_10850; 3-isopropylmalate/(R)-2-methylmalate dehydratase small subunit: D1F64_10855, leuD.
- O-Phospho-L-serine => L-Serine. O-Phospho-L-serine + H2O <=> L-Serine + Orthophosphate (R00582, EC 3.1.3.3). Catalysed by phosphoserine phosphatase: serB (D1F64_16305).
- Prephenate => Phenylpyruvate. Prephenate <=> Phenylpyruvate + H2O + CO2 (R01373, EC 4.2.1.51). Catalysed by prephenate dehydratase: D1F64_01730; chorismate mutase / prephenate dehydratase: D1F64_00710.
- Phenylpyruvate => L-Phenylalanine. L-Phenylalanine + 2-Oxoglutarate <=> Phenylpyruvate + L-Glutamate (R00694, EC 2.6.1.1, 2.6.1.9). Catalysed by aspartate aminotransferase: D1F64_21180; histidinol-phosphate aminotransferase: D1F64_00715.
- Prephenate => 3-(4-Hydroxyphenyl)pyruvate. Prephenate + NAD+ <=> 3-(4-Hydroxyphenyl)pyruvate + CO2 + NADH + H+ (R01728, EC 1.3.1.12). Catalysed by cyclohexadieny/prephenate dehydrogenase: D1F64_00720.
- 3-(4-Hydroxyphenyl)pyruvate => L-Tyrosine. L-Tyrosine + 2-Oxoglutarate <=> 3-(4-Hydroxyphenyl)pyruvate + L-Glutamate (R00734, EC 2.6.1.1, 2.6.1.9). Catalysed by aspartate aminotransferase: D1F64_21180; histidinol-phosphate aminotransferase: D1F64_00715.
- L-Arogenate => L-Phenylalanine. L-Arogenate <=> L-Phenylalanine + H2O + CO2 (R00691, EC 4.2.1.51). Catalysed by prephenate dehydratase: D1F64_01730; chorismate mutase / prephenate dehydratase: D1F64_00710.
- D-Ribose 5-phosphate => 5-Phospho-alpha-D-ribose 1-diphosphate. ATP + D-Ribose 5-phosphate <=> AMP + 5-Phospho-alpha-D-ribose 1-diphosphate (R01049, EC 2.7.6.1). Catalysed by ribose-phosphate pyrophosphokinase: D1F64_17350.
- L-Aspartate 4-semialdehyde => L-2,4-Diaminobutanoate. L-Glutamate + L-Aspartate 4-semialdehyde <=> 2-Oxoglutarate + L-2,4-Diaminobutanoate (R06977, EC 2.6.1.76). Catalysed by diaminobutyrate-2-oxoglutarate transaminase: ectB (D1F64_13125).
- alpha-Isopropylmalate => (2R,3S)-3-Isopropylmalate. (2R,3S)-3-Isopropylmalate <=> alpha-Isopropylmalate (R10170, EC 4.2.1.33). Catalysed by 3-isopropylmalate/(R)-2-methylmalate dehydratase large subunit: leuC, D1F64_10850; 3-isopropylmalate/(R)-2-methylmalate dehydratase small subunit: D1F64_10855, leuD.
- L-Aspartate <=> Oxaloacetate. L-Aspartate + 2-Oxoglutarate <=> Oxaloacetate + L-Glutamate (R00355, EC 2.6.1.1). Catalysed by aspartate aminotransferase: D1F64_21180.
- L-Aspartate => L-Asparagine. ATP + L-Aspartate + L-Glutamine + H2O <=> AMP + Diphosphate + L-Asparagine + L-Glutamate (R00578, EC 6.3.5.4). Catalysed by asparagine synthase (glutamine-hydrolysing): D1F64_16755.
- L-Glutamate => L-Glutamine. ATP + L-Glutamate + Ammonia <=> ADP + Orthophosphate + L-Glutamine (R00253, EC 6.3.1.2). Catalysed by glutamine synthetase: D1F64_02000, D1F64_03620, glnA (D1F64_13185), D1F64_18685.
- L-Glutamine => L-Glutamate. 2 L-Glutamate + NADP+ <=> L-Glutamine + 2-Oxoglutarate + NADPH + H+ (R00114, EC 1.4.1.13). Catalysed by glutamate synthase (NADPH) large chain: D1F64_19975.
- L-Threonine <=> Glycine. L-Threonine <=> Glycine + Acetaldehyde (R00751, EC 4.1.2.48). Catalysed by threonine aldolase: D1F64_19950.
- Glycine <=> L-Serine. 5,10-Methylenetetrahydrofolate + Glycine + H2O <=> Tetrahydrofolate + L-Serine (R00945, EC 2.1.2.1). Catalysed by glycine hydroxymethyltransferase: D1F64_09555.
- L-Serine => Pyruvate. L-Serine <=> Pyruvate + Ammonia (R00220, EC 4.3.1.17, 4.3.1.19). Catalysed by L-serine dehydratase: D1F64_13710; threonine dehydratase: D1F64_09500, eutB, D1F64_15975.
- (S)-1-Pyrroline-5-carboxylate => L-Proline. L-Proline + NAD+ <=> (S)-1-Pyrroline-5-carboxylate + NADH + H+ (R01248, EC 1.5.1.2). Catalysed by pyrroline-5-carboxylate reductase: D1F64_17310.
- O-Phospho-L-serine => L-Cysteine. O-Phospho-L-serine + Hydrogen sulfide <=> L-Cysteine + Orthophosphate (R07274, EC 2.5.1.47). Catalysed by cysteine synthase: cysK, D1F64_13835.
- L-Phenylalanine => L-Tyrosine. Tetrahydrobiopterin + L-Phenylalanine + Oxygen <=> Dihydrobiopterin + L-Tyrosine + H2O (R01795, EC 1.14.16.1). Catalysed by phenylalanine-4-hydroxylase: phhA (D1F64_18590).
- L-Histidinol => L-Histidine. L-Histidinol + 2 NAD+ + H2O <=> L-Histidine + 2 NADH + 2 H+ (R01158, EC 1.1.1.23). Catalysed by histidinol dehydrogenase: hisD.
- L-Leucine <=> 4-Methyl-2-oxopentanoate. L-Leucine + 2-Oxoglutarate <=> 4-Methyl-2-oxopentanoate + L-Glutamate (R01090, EC 2.6.1.42). Catalysed by branched-chain amino acid aminotransferase: D1F64_07360, D1F64_17280, D1F64_19180.

Modules complete in this genome:
- Valine/isoleucine biosynthesis, pyruvate => valine / 2-oxobutanoate => isoleucine (M00019)
- Cysteine biosynthesis, serine => cysteine (M00021)
- Shikimate pathway, phosphoenolpyruvate + erythrose-4P => chorismate (M00022)
- Histidine biosynthesis, PRPP => histidine (M00026)
- Ornithine biosynthesis, glutamate => ornithine (M00028)
- Ectoine biosynthesis, aspartate => ectoine (M00033)
- Citrate cycle, first carbon oxidation, oxaloacetate => 2-oxoglutarate (M00010)
- PRPP biosynthesis, ribose-5P => PRPP (M00005)
- Pentose phosphate pathway, non-oxidative phase, fructose-6P => ribose-5P (M00007)
- Proline biosynthesis, glutamate => proline (M00015)
- Methionine biosynthesis, aspartate => homoserine => methionine (M00017)
- Threonine biosynthesis, aspartate => homoserine => threonine (M00018)
- Isoleucine biosynthesis, threonine => 2-oxobutanoate => isoleucine (M00570)
- Arginine biosynthesis, ornithine => arginine (M00844)
